Lactobacillus plantarum strain SNU.Lp177 (Tjmoutinho/Lactobacillus): Primary bile acid biosynthesis
Organism: Lactiplantibacillus plantarum
6 reactions and 4 genes.
The model file names no subsystems; reactions are grouped by the subsystem or pathway that their identifiers have in BiGG, VMH, KEGG or MetaCyc, so a group may be only a fragment of its pathway.

- H2O + Taurochenodeoxycholate ⇌ Taurine + Chenodiol in the cytosol. chenodeoxycholoyltaurine amidohydrolase (EC 3.5.1.24, 3.5.1.74), encoded by 1590_._151_._peg_._677.
- H2O + Taurocholate ⇌ Taurine + Cholate in the cytosol. Taurocholate amidohydrolase (EC 3.5.1.24), encoded by 1590_._151_._peg_._677.
- H2O + Glycocholate ⇌ Glycine + Cholate in the cytosol. Glycocholate amidohydrolase (EC 3.5.1.24), encoded by 1590_._151_._peg_._677.
- H2O + Glycochenodeoxycholate ⇌ Glycine + Chenodiol in the cytosol. Glycochenodeoxycholate amidohydrolase (EC 3.5.1.24), encoded by 1590_._151_._peg_._677.
- Propionyl-CoA + Choloyl-CoA ⇌ CoA + 3alpha,7alpha,12alpha-Trihydroxy-5beta-24-oxocholestanoyl-CoA in the cytosol. 3alpha,7alpha,12alpha-trihydroxy-5beta-cholanoyl-CoA:propanoyl-CoA C-acyltransferase (EC 2.3.1.176), encoded by 1590_._151_._peg_._1896 or 1590_._151_._peg_._2326 or 1590_._151_._peg_._54.
- Propionyl-CoA + Chenodeoxycholoyl-CoA ⇌ CoA + 3alpha,7alpha-Dihydroxy-5beta-24-oxocholestanoyl-CoA in the cytosol. Propanoyl-CoA:acetyl-CoA C-acyltransferase (EC 2.3.1.176), encoded by 1590_._151_._peg_._1896 or 1590_._151_._peg_._2326 or 1590_._151_._peg_._54.

Genes: 1590_._151_._peg_._677, 1590_._151_._peg_._1896, 1590_._151_._peg_._2326, 1590_._151_._peg_._54